Path2Models BMID000000142501: Nicotinate and nicotinamide metabolism
Organism: Chlamydia trachomatis serovar G (strain G/11074)
4 reactions and 2 genes.
The model assigns no subsystems; reactions are grouped by the KEGG pathway of their KEGG reaction, so a group may be only a fragment of its pathway. Arrows are two-way because the pipeline did not curate directions.

- nicotinate beta-D-ribonucleotide + H2O <=> beta-D-ribosylnicotinate + phosphate in the intracellular. Nicotinate D-ribonucleotide phosphohydrolase (EC 3.1.3.5), encoded by G11074_01120.
- H2O + NADP(+) <=> NAD(+) + phosphate in the intracellular. NADP+ 2'-phosphohydrolase (EC 3.1.3.-), no gene assigned.
- H2O + NAD(+) <=> 2 H(+) + AMP + beta-nicotinamide D-ribonucleotide in the intracellular. NAD+ phosphohydrolase (EC 3.6.1.22, 3.6.1.9, 6.5.1.2), no gene assigned.
- H2O + beta-nicotinamide D-ribonucleotide <=> beta-nicotinamide D-riboside + phosphate in the intracellular. Nicotinamide ribonucleotide phosphohydrolase (EC 3.1.3.5), encoded by G11074_01120 or MetaCyc_GJU4_229_MONOMER.